One subsystem of ecYeastGEM_LpH (SysBioChalmers/workshops), a genome-scale metabolic model of Saccharomyces cerevisiae S288C: 16 reactions and 1 gene.

1. PI 4-P 5-kinase (1-16:0, 2-16:1), nucleus (No1)
   ATP [nucleus] + 1-phosphatidyl-1D-myo-inositol 4-phosphate (1-16:0, 2-16:1) [nucleus] + 0.00015525 prot_P38994 [cytoplasm] => ADP [nucleus] + H+ [nucleus] + 1-phosphatidyl-1D-myo-inositol 4,5-bisphosphate (1-16:0, 2-16:1) [nucleus]
   Genes: MSS4

2. PI 4-P 5-kinase (1-16:1, 2-16:1), nucleus (No1)
   ATP [nucleus] + 1-phosphatidyl-1D-myo-inositol 4-phosphate (1-16:1, 2-16:1) [nucleus] + 0.00015525 prot_P38994 [cytoplasm] => ADP [nucleus] + H+ [nucleus] + 1-phosphatidyl-1D-myo-inositol 4,5-bisphosphate (1-16:1, 2-16:1) [nucleus]
   Genes: MSS4

3. PI 4-P 5-kinase (1-18:0, 2-16:1), nucleus (No1)
   ATP [nucleus] + 1-phosphatidyl-1D-myo-inositol 4-phosphate (1-18:0, 2-16:1) [nucleus] + 0.00015525 prot_P38994 [cytoplasm] => ADP [nucleus] + H+ [nucleus] + 1-phosphatidyl-1D-myo-inositol 4,5-bisphosphate (1-18:0, 2-16:1) [nucleus]
   Genes: MSS4

4. PI 4-P 5-kinase (1-18:1, 2-16:1), nucleus (No1)
   ATP [nucleus] + 1-phosphatidyl-1D-myo-inositol 4-phosphate (1-18:1, 2-16:1) [nucleus] + 0.00015525 prot_P38994 [cytoplasm] => ADP [nucleus] + H+ [nucleus] + 1-phosphatidyl-1D-myo-inositol 4,5-bisphosphate (1-18:1, 2-16:1) [nucleus]
   Genes: MSS4

5. PI 4-P 5-kinase (1-16:0, 2-18:1), nucleus (No1)
   ATP [nucleus] + 1-phosphatidyl-1D-myo-inositol 4-phosphate (1-16:0, 2-18:1) [nucleus] + 0.00015525 prot_P38994 [cytoplasm] => ADP [nucleus] + H+ [nucleus] + 1-phosphatidyl-1D-myo-inositol 4,5-bisphosphate (1-16:0, 2-18:1) [nucleus]
   Genes: MSS4

6. PI 4-P 5-kinase (1-16:1, 2-18:1), nucleus (No1)
   ATP [nucleus] + 1-phosphatidyl-1D-myo-inositol 4-phosphate (1-16:1, 2-18:1) [nucleus] + 0.00015525 prot_P38994 [cytoplasm] => ADP [nucleus] + H+ [nucleus] + 1-phosphatidyl-1D-myo-inositol 4,5-bisphosphate (1-16:1, 2-18:1) [nucleus]
   Genes: MSS4

7. PI 4-P 5-kinase (1-18:0, 2-18:1), nucleus (No1)
   ATP [nucleus] + 1-phosphatidyl-1D-myo-inositol 4-phosphate (1-18:0, 2-18:1) [nucleus] + 0.00015525 prot_P38994 [cytoplasm] => ADP [nucleus] + H+ [nucleus] + 1-phosphatidyl-1D-myo-inositol 4,5-bisphosphate (1-18:0, 2-18:1) [nucleus]
   Genes: MSS4

8. PI 4-P 5-kinase (1-18:1, 2-18:1), nucleus (No1)
   ATP [nucleus] + 1-phosphatidyl-1D-myo-inositol 4-phosphate (1-18:1, 2-18:1) [nucleus] + 0.00015525 prot_P38994 [cytoplasm] => ADP [nucleus] + H+ [nucleus] + 1-phosphatidyl-1D-myo-inositol 4,5-bisphosphate (1-18:1, 2-18:1) [nucleus]
   Genes: MSS4

9. PI 4-P 5-kinase (1-16:0, 2-16:1), cell envelope (No1)
   ATP [cell envelope] + 1-phosphatidyl-1D-myo-inositol 4-phosphate (1-16:0, 2-16:1) [cell envelope] + 0.00015525 prot_P38994 [cytoplasm] => H+ [cell envelope] + ADP [cell envelope] + 1-phosphatidyl-1D-myo-inositol 4,5-bisphosphate (1-16:0, 2-16:1) [cell envelope]
   Genes: MSS4

10. PI 4-P 5-kinase (1-16:1, 2-16:1), cell envelope (No1)
   ATP [cell envelope] + 1-phosphatidyl-1D-myo-inositol 4-phosphate (1-16:1, 2-16:1) [cell envelope] + 0.00015525 prot_P38994 [cytoplasm] => H+ [cell envelope] + ADP [cell envelope] + 1-phosphatidyl-1D-myo-inositol 4,5-bisphosphate (1-16:1, 2-16:1) [cell envelope]
   Genes: MSS4

11. PI 4-P 5-kinase (1-18:0, 2-16:1), cell envelope (No1)
   ATP [cell envelope] + 1-phosphatidyl-1D-myo-inositol 4-phosphate (1-18:0, 2-16:1) [cell envelope] + 0.00015525 prot_P38994 [cytoplasm] => H+ [cell envelope] + ADP [cell envelope] + 1-phosphatidyl-1D-myo-inositol 4,5-bisphosphate (1-18:0, 2-16:1) [cell envelope]
   Genes: MSS4

12. PI 4-P 5-kinase (1-18:1, 2-16:1), cell envelope (No1)
   ATP [cell envelope] + 1-phosphatidyl-1D-myo-inositol 4-phosphate (1-18:1, 2-16:1) [cell envelope] + 0.00015525 prot_P38994 [cytoplasm] => H+ [cell envelope] + ADP [cell envelope] + 1-phosphatidyl-1D-myo-inositol 4,5-bisphosphate (1-18:1, 2-16:1) [cell envelope]
   Genes: MSS4

13. PI 4-P 5-kinase (1-16:0, 2-18:1), cell envelope (No1)
   ATP [cell envelope] + 1-phosphatidyl-1D-myo-inositol 4-phosphate (1-16:0, 2-18:1) [cell envelope] + 0.00015525 prot_P38994 [cytoplasm] => H+ [cell envelope] + ADP [cell envelope] + 1-phosphatidyl-1D-myo-inositol 4,5-bisphosphate (1-16:0, 2-18:1) [cell envelope]
   Genes: MSS4

14. PI 4-P 5-kinase (1-16:1, 2-18:1), cell envelope (No1)
   ATP [cell envelope] + 1-phosphatidyl-1D-myo-inositol 4-phosphate (1-16:1, 2-18:1) [cell envelope] + 0.00015525 prot_P38994 [cytoplasm] => H+ [cell envelope] + ADP [cell envelope] + 1-phosphatidyl-1D-myo-inositol 4,5-bisphosphate (1-16:1, 2-18:1) [cell envelope]
   Genes: MSS4

15. PI 4-P 5-kinase (1-18:0, 2-18:1), cell envelope (No1)
   ATP [cell envelope] + 1-phosphatidyl-1D-myo-inositol 4-phosphate (1-18:0, 2-18:1) [cell envelope] + 0.00015525 prot_P38994 [cytoplasm] => H+ [cell envelope] + ADP [cell envelope] + 1-phosphatidyl-1D-myo-inositol 4,5-bisphosphate (1-18:0, 2-18:1) [cell envelope]
   Genes: MSS4

16. PI 4-P 5-kinase (1-18:1, 2-18:1), cell envelope (No1)
   ATP [cell envelope] + 1-phosphatidyl-1D-myo-inositol 4-phosphate (1-18:1, 2-18:1) [cell envelope] + 0.00015525 prot_P38994 [cytoplasm] => H+ [cell envelope] + ADP [cell envelope] + 1-phosphatidyl-1D-myo-inositol 4,5-bisphosphate (1-18:1, 2-18:1) [cell envelope]
   Genes: MSS4

Subsystem: Mitophagy - yeast